protocatechuate degradation II (ortho-cleavage pathway) in an organism or community that the file does not name
Subsystem of bin_007 (David-Lee86/min-com-choc), a genome-scale metabolic model of an organism or community that the file does not name. It holds 4 reactions and 1 gene.

reaction | equation | compartment | EC | gene rule | PMID
PROTOCATECHUATE-34-DIOXYGENASE-RXN: Protocatechuate:oxygen 3,4-oxidoreductase (decyclizing) | dioxygen + protocatechuate -> 2 H+ + 3-carboxy-cis,cis-muconate | cytosol | - | - | -
5.5.1.2-RXN: 2-Carboxy-2,5-dihydro-5-oxofuran-2-acetate lyase (decyclizing) | H+ + 3-carboxy-cis,cis-muconate -> (2-carboxy-2,5-dihydro-5-oxofuran-2-yl)-acetate | cytosol | - | - | -
4-CARBOXYMUCONOLACTONE-DECARBOXYLASE-RXN: 4-Carboxymuconolactone carboxy-lyase | H+ + (2-carboxy-2,5-dihydro-5-oxofuran-2-yl)-acetate -> CO2 + (4,5-dihydro-5-oxofuran-2-yl)-acetate | cytosol | - | bin_007_contig12_36386_37147_+ | -
3-OXOADIPATE-ENOL-LACTONASE-RXN: 4-Carboxymethylbut-3-en-4-olide enol-lactonohydrolase | H2O + (4,5-dihydro-5-oxofuran-2-yl)-acetate -> H+ + 3-oxoadipate | cytosol | - | - | -